# Cardiolipin Biosynthesis CL(8:0/10:0/18:2(9Z,11Z)/i-19:0) (SMP0226364)

Organism: Homo sapiens
Category: Metabolite Pathway / Metabolic

## Reactions among these elements
1. Dihydroxyacetone phosphate + NADH => Glycerol 3-phosphate + NAD; enzyme: Glycerol-3-phosphate dehydrogenase [NAD(+)], cytoplasmic (GPD1)
2. Octanoyl-CoA + Glycerol 3-phosphate => Coenzyme A + LysoPA(8:0/0:0); enzyme: Glycerol-3-phosphate acyltransferase (GPAM)

## Proteins
Glycerol-3-phosphate dehydrogenase [NAD(+)], cytoplasmic (GPD1, P21695); 1-Acyl-sn-glycerol-3-phosphate acyltransferase epsilon (AGPAT5, Q9NUQ2); Phosphatidate cytidylyltransferase 2 (CDS2, O95674); CDP-diacylglycerol--glycerol-3-phosphate 3-phosphatidyltransferase, mitochondrial (PGS1, Q32NB8); Phosphatidylglycerophosphatase and protein-tyrosine phosphatase 1 (PTPMT1, Q8WUK0); Cardiolipin synthase (CRLS1, Q9UJA2); Glycerol-3-phosphate acyltransferase

## Genes in the diagram
GPAM

## Metabolites
CDP-DG(18:2(9Z,11Z)/i-19:0); Coenzyme A; Cytidine monophosphate; Cytidine triphosphate; Decanoyl-CoA; Dihydroxyacetone phosphate; Glycerol 3-phosphate; Hydrogen Ion; LysoPA(8:0/0:0); NAD; NADH; Octanoyl-CoA; PA(8:0/10:0); PG(16:0/16:0); Phosphate; Pyrophosphate; Water

## Summary
Cardiolipin (CL) is an important component of the inner mitochondrial membrane where it constitutes about 20% of the total lipid composition. It is essential for the optimal function of numerous enzymes that are involved in mitochondrial energy metabolism (Wikipedia). Cardiolipin biosynthesis occurs mainly in the mitochondria, but there also exists an alternative synthesis route for CDP-diacylglycerol that takes place in the endoplasmic reticulum. This second route may supplement this pathway. All membrane-localized enzymes are coloured dark green in the image. First, dihydroxyacetone phosphate (or glycerone phosphate) from glycolysis is used by the cytosolic enzyme glycerol-3-phosphate dehydrogenase [NAD(+)] to synthesize sn-glycerol 3-phosphate. Second, the mitochondrial outer membrane enzyme glycerol-3-phosphate acyltransferase esterifies an acyl-group to the sn-1 position of sn-glycerol 3-phosphate to form 1-acyl-sn-glycerol 3-phosphate (lysophosphatidic acid or LPA). Third, the enzyme 1-acyl-sn-glycerol-3-phosphate acyltransferase converts LPA into phosphatidic acid (PA or 1,2-diacyl-sn-glycerol 3-phosphate) by esterifying an acyl-group to the sn-2 position of the glycerol backbone. PA is then transferred to the inner mitochondrial membrane to continue cardiolipin synthesis. Fourth, magnesium-dependent phosphatidate cytidylyltransferase catalyzes the conversion of PA into CDP-diacylglycerol. Fifth, CDP-diacylglycerol--glycerol-3-phosphate 3-phosphatidyltransferase synthesizes phosphatidylglycerophosphate (PGP). Sixth, phosphatidylglycerophosphatase and protein-tyrosine phosphatase dephosphorylates PGP to form phosphatidylglycerol (PG). Last, cardiolipin synthase catalyzes the synthesis of cardiolipin by transferring a phosphatidyl group from a second CDP-diacylglycerol to PG. It requires a divalent metal cation cofactor.

## References
PMID 16678169, PMID 21173190, PMID 22409430, PMID 18238778, PMID 24549054, PMID 7772607, PMID 14702039, PMID 17974005